AGORA2 Streptococcus pyogenes ATCC 10782: Cholesterol metabolism
Organism: Streptococcus pyogenes ATCC 10782
4 reactions and 2 genes.

- Dimethylallyl diphosphate + Isopentenyl diphosphate => Geranyl diphosphate + Diphosphate in the cytosol. Dimethylallyltranstransferase (EC 2.5.1.1), encoded by HMPREF0841_RS05930 and unknown genes. Rhea 22411; KEGG R01658; MetaNetX MNXR97512.
- Geranyl diphosphate + Isopentenyl diphosphate => Farnesyl diphosphate + Diphosphate in the cytosol. Geranyltranstransferase (EC 2.5.1.10), encoded by unknown genes and HMPREF0841_RS05930. Rhea 19364; KEGG R02003; MetaNetX MNXR99634.
- Farnesyl diphosphate + Isopentenyl diphosphate => Diphosphate + trans,trans,cis-Geranylgeranyl diphosphate in the cytosol. Farnesyltranstransferase (Trans, Trans, Cis-Geranylgeranyl Diphosphate-Generating) (EC 2.5.1.-), encoded by HMPREF0841_RS07995. MetaNetX MNXR99666.
- CoA + (R)-mevalonate + 2 NADP+ <=> 2 H+ + Hydroxymethylglutaryl-CoA + 2 NADPH in the cytosol. (R)-Mevalonate:NADP+ Oxidoreductase (Coa Acylating) (EC 1.1.1.34), no gene assigned. MetaNetX MNXR2981.